Folate metabolism in Acinetobacter baumannii AB 2009 04 02 7
Subsystem of AGORA2 Acinetobacter baumannii AB 2009 04 02 7, a genome-scale metabolic model of Acinetobacter baumannii AB 2009 04 02 7, version 2.01. It holds 24 reactions and 21 genes.

reaction | equation | compartment | EC | gene rule | PMID
ADCS: 4-amino-4-deoxychorismate synthase | chorismate + L-glutamine -> 4-amino-4-deoxychorismate + L-glutamate | cytosol | 2.6.1.85 | 1221264.3.1373_21.peg or 1221264.3.3266_22.peg | -
ADCL: 4-aminobenzoate synthase | 4-amino-4-deoxychorismate -> 4-Aminobenzoate + proton + Pyruvate | cytosol | 4.1.3.38 | 1221264.3.1187.peg | -
DHPS: dihydropteroate synthase | 2-Amino-4-hydroxy-6-hydroxymethyl-7,8-dihydropteridine + 4-Aminobenzoate -> Dihydropteroate + Water | cytosol | 2.5.1.15 | B760_RS0104975 | -
DHFS: dihydrofolate synthase | ATP + Dihydropteroate + L-glutamate -> ADP + 7,8-Dihydrofolate + proton + hydrogenphosphate | cytosol | 6.3.2.12 | 1221264.3.3031_11_19.peg | -
DHFOR2: dihydrofolate reductase | 7,8-Dihydrofolate + Nicotinamide adenine dinucleotide phosphate <-> Folate + Nicotinamide adenine dinucleotide phosphate - reduced | cytosol | 1.5.1.3 | B760_RS0108395 | -
DHFR: Dihydrofolate Reductase | 7,8-Dihydrofolate + proton + Nicotinamide adenine dinucleotide phosphate - reduced <-> Nicotinamide adenine dinucleotide phosphate + 5,6,7,8-Tetrahydrofolate | cytosol | 1.5.1.3 | 1221264.3.1460_12.peg or 1221264.3.1609_12.peg | -
FPGS_tm: TetrahydrofolateL-glutamate gamma-ligase (ADP-forming) | ATP + L-glutamate + 5,6,7,8-Tetrahydrofolate -> ADP + proton + hydrogenphosphate + Tetrahydrofolyl-[Glu](2) | cytosol | 6.3.2.17 | 1221264.3.3031_11_19.peg | -
FOLD3: dihydropteroate synthase | 2-Amino-4-hydroxy-6-hydroxymethyl-7,8-dihydropteridine diphosphate + 4-Aminobenzoate -> Dihydropteroate + Diphosphate | cytosol | 2.5.1.15 | 1221264.3.947.peg | -
FPGS7: Folylpolyglutamate Synthetase (10Fthf) | 10-Formyltetrahydrofolate + ATP + 4 L-glutamate -> 10-formyltetrahydrofolate-[Glu](5) + ADP + 3 Water + proton + hydrogenphosphate | cytosol | 6.3.2.17 | B760_RS0115710 and B760_RS0115710 | -
AKP1: alkaline phosphatase (Dihydroneopterin) | 7,8-dihydroneopterin 3-triphosphate(4-) + 3 Water -> Dihydroneopterin + 2 proton + 3 hydrogenphosphate | cytosol | 3.1.3.1 | B760_RS0108360 | -
DHNPA: dihydroneopterin aldolase | Dihydroneopterin -> 2-Amino-4-hydroxy-6-hydroxymethyl-7,8-dihydropteridine + glycolaldehyde | cytosol | 4.1.2.25 | 1221264.3.490_7.peg | -
HPPK: 2-amino-4-hydroxy-6-hydroxymethyldihydropteridine diphosphokinase | 2-Amino-4-hydroxy-6-hydroxymethyl-7,8-dihydropteridine + ATP -> 2-Amino-4-hydroxy-6-hydroxymethyl-7,8-dihydropteridine diphosphate + AMP + proton | cytosol | 2.7.6.3 | 1221264.3.2921.peg or 1221264.3.489.peg | -
DAPMDH: Meso-diaminopimelate D-dehydrogenase | meso-2,6-Diaminoheptanedioate + Water + Nicotinamide adenine dinucleotide phosphate <-> proton + L-2-Amino-6-oxopimelate + Nicotinamide adenine dinucleotide phosphate - reduced + Ammonium | cytosol | 1.4.1.16 | 1221264.3.993.peg | -
DNTPPA: Dihydroneopterin triphosphate pyrophosphatase | 7,8-dihydroneopterin 3-triphosphate(4-) + Water -> Dihydroneopterin monophosphate + proton + Diphosphate | cytosol | 3.6.1.- | - | -
DNMPPA: Dihydroneopterin monophosphate dephosphorylase | Dihydroneopterin monophosphate + Water -> Dihydroneopterin + hydrogenphosphate | cytosol | 3.6.1.- | - | -
FTHFCL: 5-Formethyltetrahydrofolate Cyclo-Ligase | 5-formyltetrahydrofolate(2-) + ATP -> ADP + 5,10-Methenyltetrahydrofolate + hydrogenphosphate | cytosol | 6.3.3.2 | B760_RS0104240 | -
MTHFC: Methenyltetrahydrofolate Cyclohydrolase | Water + 5,10-Methenyltetrahydrofolate <-> 10-Formyltetrahydrofolate + proton | cytosol | 3.5.4.9 | B760_RS0109065 and B760_RS0109065 | -
FTHFD: formyltetrahydrofolate deformylase | 10-Formyltetrahydrofolate + Water -> Formate + proton + 5,6,7,8-Tetrahydrofolate | cytosol | 3.5.1.10 | B760_RS0108425 | -
MTHFD: Methylenetetrahydrofolate Dehydrogenase (NADP) | 5,10-Methylenetetrahydrofolate + Nicotinamide adenine dinucleotide phosphate <-> 5,10-Methenyltetrahydrofolate + Nicotinamide adenine dinucleotide phosphate - reduced | cytosol | 1.5.1.5 | B760_RS0109065 and B760_RS0109065 | -
METFR: methylenetetrahydrofolate reductase NADPH2 | 5-Methyltetrahydrofolate + Nicotinamide adenine dinucleotide phosphate <-> 2 proton + 5,10-Methylenetetrahydrofolate + Nicotinamide adenine dinucleotide phosphate - reduced | cytosol | 1.5.1.20 | B760_RS0107300 or B760_RS0104365 | -
r0120: GTP 7, 8-8, 9-Dihydrolase | GTP + Water -> Formamidopyrimidine nucleoside triphosphate | cytosol | 3.5.4.16 | B760_RS0107160 | -
r0775: Formamidopyrimidine Nucleoside Triphosphate 7, 8-8, 9-Dihydrolase | Formamidopyrimidine nucleoside triphosphate + Water -> 2,5-Diaminopyrimidine nucleoside triphosphate + Formate + proton | cytosol | 3.5.4.16 | B760_RS0107160 | -
r0777: GTP 7, 8-8, 9-Dihydrolase | 2,5-Diaminopyrimidine nucleoside triphosphate -> 2,5-Diamino-6-(5-triphosphoryl-3,4-trihydroxy-2-oxopentyl)- amino-4-oxopyrimidine | cytosol | 3.5.4.16 | B760_RS0107160 | -
r0708: 2-Amino-4-Hydroxy-6- (Erythro-1, 2, 3-Trihydroxypropyl) Dihydropteridine Triphosphate 7, 8-8, 9-Dihydrolase | 7,8-dihydroneopterin 3-triphosphate(4-) + Water -> 2,5-Diamino-6-(5-triphosphoryl-3,4-trihydroxy-2-oxopentyl)- amino-4-oxopyrimidine | cytosol | 3.5.4.16 | B760_RS0107160 | -